One subsystem of iMM904 (areias03/tmCOM), a genome-scale metabolic model of Saccharomyces cerevisiae S288C: 14 reactions and 11 genes.

reaction | equation | compartment | EC | gene rule | PMID
acid phosphatase extracellular secreted | FMN + H2O → Phosphate + Riboflavin | extracellular space | 3.1.3.2 | PHO11 or PHO5 | -
GTP cyclohydrolase II | 3 H2O + GTP → Diphosphate + 2 H + Formate + 2 5 Diamino 6 hydroxy 4 5 phosphoribosylamino pyrimidine | cytosol | 3.5.4.25 | RIB1 | -
2 5 diamino 6 ribosylamino 4 3H pyrimidinone 5 phosphate reductase nadph | H + Nicotinamide adenine dinucleotide phosphate reduced + 2 5 Diamino 6 hydroxy 4 5 phosphoribosylamino pyrimidine → Nicotinamide adenine dinucleotide phosphate + 2 5 diamino 6 ribitylamino 4 3H pyrimidinone 5 phosphate | cytosol | - | RIB7 | -
2 5 diamino 6 ribitylamino 4 3H pyrimidinone 5 phosphate deaminase | 2 5 diamino 6 ribitylamino 4 3H pyrimidinone 5 phosphate + H + H2O → Ammonium + 5 Amino 6 5 phosphoribitylamino uracil | cytosol | - | RIB2 | -
pyrimidine phosphatase | H2O + 5 Amino 6 5 phosphoribitylamino uracil → 4 1 D Ribitylamino 5 aminouracil + Phosphate | cytosol | 3.1.3.-, 3.1.3.104 | - | -
riboflavin synthase | 4 1 D Ribitylamino 5 aminouracil + 3 4 dihydroxy 2 butanone 4 phosphate → 2 H2O + Phosphate + 6 7 Dimethyl 8 1 D ribityl lumazine | cytosol | 2.5.1.9 | RIB4 | -
riboflavin synthase | 2 6 7 Dimethyl 8 1 D ribityl lumazine → Riboflavin + 4 1 D Ribitylamino 5 aminouracil | cytosol | 2.5.1.9 | RIB5 | -
riboflavin kinase | Riboflavin + ATP → H + FMN + ADP | cytosol | 2.7.1.26 | FMN1 | -
FMN reductase | H + FMN + Nicotinamide adenine dinucleotide phosphate reduced → Nicotinamide adenine dinucleotide phosphate + Reduced FMN | cytosol | 1.5.1.-, 1.5.1.38, 1.5.1.39 | LOT6 | -
FMN reductase | H + FMN + Nicotinamide adenine dinucleotide reduced → Nicotinamide adenine dinucleotide + Reduced FMN | cytosol | 1.5.1.-, 1.5.1.36, 1.5.1.39 | LOT6 | -
FMN adenylyltransferase | H + FMN + ATP → Diphosphate + Flavin adenine dinucleotide oxidized | cytosol | 2.7.7.2 | FAD1 | -
riboflavin kinase mitochondrial | ATP + Riboflavin → ADP + H + FMN | mitochondria | 2.7.1.26 | FMN1 | -
FMN adenylyltransferase | ATP + H + FMN → Flavin adenine dinucleotide oxidized + Diphosphate | mitochondria | 2.7.7.2 | - | -
3 4 Dihydroxy 2 butanone 4 phosphate synthase | D Ribulose 5 phosphate → H + Formate + 3 4 dihydroxy 2 butanone 4 phosphate | cytosol | 4.1.99.12 | RIB3 | -

Genes: LOT6, RIB7, FMN1, RIB2, PHO11, PHO5, RIB1, RIB3, RIB5, RIB4, FAD1

Subsystem: Riboflavin Metabolism